Glycerophospholipid metabolism in Streptococcus pneumoniae GA17570
Subsystem of AGORA2 Streptococcus pneumoniae GA17570, a genome-scale metabolic model of Streptococcus pneumoniae GA17570, version 2.01. It holds 123 reactions and 17 genes.

- 14-methyl-hexa-decanoyl-ACP + CoA ⇌ acyl carrier protein + fa12coa,Anteiso-C17:0 CoA Anteisoheptadecanoyl-CoA in the cytosol. 14-methyl-hexa-decanoyl-ACP[acyl-carrier-protein] transferase (EC 2.3.1.180), encoded by SPAR50_RS05405. MetaNetX MNXR53361.
- 2-methylbutanoyl-CoA(4-) + acyl carrier protein ⇌ 2-methylbutanoyl-ACP,2-methylbutyryl-ACP + CoA in the cytosol. 2-methylbutanoyl-CoA[acyl-carrier-protein] transferase (EC 2.3.1.180), encoded by SPAR50_RS05405. MetaNetX MNXR53357.
- 12-methyl-tetra-decanoyl-ACP + CoA ⇌ acyl carrier protein + fa4coa,Anteiso-C15:0 CoA Anteisopentadecanoyl-CoA in the cytosol. 12-methyl-tetra-decanoyl-ACP[acyl-carrier-protein] transferase (EC 2.3.1.180), encoded by SPAR50_RS05405. MetaNetX MNXR53360.
- acyl carrier protein + isobutyryl-CoA(4-) ⇌ 2-methylpropionyl-ACP,isobutyryl-ACP + CoA in the cytosol. 2-methylpropionyl-CoA[acyl-carrier-protein] transferase (EC 2.3.1.180), encoded by SPAR50_RS05405. MetaNetX MNXR53359.
- 14-methyl-pentadecanoyl-ACP + CoA ⇌ acyl carrier protein + fa6coa,Iso-C16:0 CoA Isohexadecanoyl-CoA in the cytosol. 14-methyl-pentadecanoyl-ACP[acyl-carrier-protein] transferase (EC 2.3.1.180), encoded by SPAR50_RS05405. MetaNetX MNXR53365.
- 15-methyl-hexa-decanoyl-ACP + CoA ⇌ acyl carrier protein + fa11coa, Iso-C17:0 CoA Isoheptadecanoyl-CoA in the cytosol. 15-methyl-hexa-decanoyl-ACP[acyl-carrier-protein] transferase (EC 2.3.1.180), encoded by SPAR50_RS05405. MetaNetX MNXR53363.
- 13-methyl-tetra-decanoyl-ACP + CoA ⇌ acyl carrier protein + fa3coa,Iso-C15:0 CoA Isopentadecanoyl-CoA in the cytosol. 13-methyl-tetra-decanoyl-ACP[acyl-carrier-protein] transferase (EC 2.3.1.180), encoded by SPAR50_RS05405. MetaNetX MNXR53362.
- 12-methyl-tridecanoyl-ACP + CoA ⇌ acyl carrier protein + fa1coa,Iso-C14:0 CoA Isotetradecanoyl-CoA in the cytosol. 12-methyl-tridecanoyl-ACP[acyl-carrier-protein] transferase (EC 2.3.1.180), encoded by SPAR50_RS05405. MetaNetX MNXR53364.
- acyl carrier protein + Isovaleryl-CoA ⇌ 3-methylbutanoyl-ACP,isovaleryl-ACP + CoA in the cytosol. 3-methylbutanoyl-CoA[acyl-carrier-protein] transferase (EC 2.3.1.180), encoded by SPAR50_RS05405. MetaNetX MNXR53358.
- CoA + Palmitoyl-ACP (n-C16:0ACP) ⇌ acyl carrier protein + Palmitoyl-CoA (n-C16:0CoA) in the cytosol. hexadecanoyl-ACP[acyl-carrier-protein] transferase (EC 2.3.1.180), encoded by SPAR50_RS05405. MetaNetX MNXR78083.
- CoA + Octadecanoyl-ACP (n-C18:0ACP) ⇌ acyl carrier protein + Stearoyl-CoA (n-C18:0CoA) in the cytosol. stearyl-ACP[acyl-carrier-protein] transferase (EC 2.3.1.180), encoded by SPAR50_RS05405. MetaNetX MNXR53368.
- CoA + Myristoyl-ACP (n-C14:0ACP) ⇌ acyl carrier protein + Tetradecanoyl-CoA (n-C14:0CoA) in the cytosol. tetradecanoyl-ACP[acyl-carrier-protein] transferase (EC 2.3.1.180), encoded by SPAR50_RS05405. MetaNetX MNXR53366.
- 1-tetradecanoyl-sn-glycerol 3-phosphate + Tetradecanoyl-CoA (n-C14:0CoA) → CoA + 1,2-ditetradecanoyl-sn-glycerol 3-phosphate in the cytosol. myristoyl-1-acylglycerol-3-phosphate O-acyltransferase (EC 2.3.1.51), encoded by SPAR50_RS11085. MetaNetX MNXR94333.
- CTP + H+ + 1,2-ditetradecanoyl-sn-glycerol 3-phosphate → CDP-1,2-ditetradecanoylglycerol + Diphosphate in the cytosol. CDP-diacylglycerol synthetase (n-C14:0) (EC 2.7.7.41), encoded by SPAR50_RS04730. MetaNetX MNXR82152.
- CDP-1,2-ditetradecanoylglycerol + Glycerol 3-phosphate → CMP + H+ + Phosphatidylglycerophosphate (ditetradecanoyl, n-C14:0) in the cytosol. Phosphatidylglycerol synthase (n-C14:0) (EC 2.7.8.5), encoded by SPAR50_RS14200. MetaNetX MNXR69693.
- H2O + Phosphatidylglycerophosphate (ditetradecanoyl, n-C14:0) → Phosphatidylglycerol (ditetradecanoyl, n-C14:0) + phosphate in the cytosol. phosphatidylglycerol phosphate phosphatase (n-C14:0) (EC 3.1.3.27), encoded by SPAR50_RS12605. MetaNetX MNXR94243.
- 2 Phosphatidylglycerol (ditetradecanoyl, n-C14:0) ⇌ cardiolipin (tetratetradecanoyl, n-C14:0) + Glycerol in the cytosol. myristoyl-cardiolipin synthase (EC 2.7.8.-), encoded by SPAR50_RS04425. MetaNetX MNXR94338.
- 2 Phosphatidylglycerol (dihexadecanoyl, n-C16:0) ⇌ cardiolipin (tetrahexadecanoyl, n-C16:0) + Glycerol in the cytosol. palmitoyl-cardiolipin synthase (EC 2.7.8.-), encoded by SPAR50_RS04425. MetaNetX MNXR80553.
- 2 Phosphatidylglycerol (dioctadecanoyl, n-C18:0) ⇌ cardiolipin (tetraoctadecanoyl, n-C18:0) + Glycerol in the cytosol. stearoyl-cardiolipin synthase (EC 2.7.8.-), encoded by SPAR50_RS04425. MetaNetX MNXR80555.
- 2 Phosphatidylglycerol (12-methyl-tetradecanoyl, anteiso-C15) ⇌ cardiolipin (12-methyl-tetradecanoyl, anteiso-C15) + Glycerol in the cytosol. anteisopentadecanoyl-cardiolipin synthase (EC 2.7.8.-), encoded by SPAR50_RS04425. MetaNetX MNXR80560.
- 2 Phosphatidylglycerol (14-methyl-hexadecanoyl, anteiso-C17) ⇌ cardiolipin (14-methyl-hexadecanoyl, anteiso-C17) + Glycerol in the cytosol. anteisoheptadecanoyl-cardiolipin synthase (EC 2.7.8.-), encoded by SPAR50_RS04425. MetaNetX MNXR80557.
- 2 Phosphatidylglycerol (12-methyltridecanoyl, iso-C14) ⇌ cardiolipin (12-methyl-tridecanoyl, iso-C14) + Glycerol in the cytosol. isotetradecanoyl-cardiolipin synthase (EC 2.7.8.-), encoded by SPAR50_RS04425. MetaNetX MNXR80558.
- 2 Phosphatidylglycerol (13-methyltetradecanoyl, iso-C15) ⇌ cardiolipin (13-methyl-tetradecanoyl, iso-C15) + Glycerol in the cytosol. isopentadecanoyl-cardiolipin synthase (EC 2.7.8.-), encoded by SPAR50_RS04425. MetaNetX MNXR80559.
- 2 Phosphatidylglycerol (14-methylpentadecanoyl, iso-C16) ⇌ cardiolipin (14-methyl-pentadecanoyl, iso-C16) + Glycerol in the cytosol. isohexadecanoyl-cardiolipin synthase (EC 2.7.8.-), encoded by SPAR50_RS04425. MetaNetX MNXR80561.
- 2 Phosphatidylglycerol (15-methyl-hexadecanoyl, iso-C17) ⇌ cardiolipin (15-methyl-hexadecanoyl, iso-C17) + Glycerol in the cytosol. isoheptadecanoyl-cardiolipin synthase (EC 2.7.8.-), encoded by SPAR50_RS04425. MetaNetX MNXR80556.
- Glycerol + NAD+ → glycerone + H+ + NADH in the cytosol. Glycerol dehydrogenase (EC 1.1.1.6), encoded by SPAR50_RS04695. MetaNetX MNXR69172.
- ATP + Glycerol → ADP + Glycerol 3-phosphate + H+ in the cytosol. Glycerol Kinase (EC 2.7.1.30), encoded by SPAR50_RS14010. Rhea 21647; KEGG R00847; MetaNetX MNXR100348.
- Dodecanoyl-ACP (n-C12:0ACP) + Glycerol 3-phosphate → 1-acyl-sn-glycerol 3-phosphate(2-) + acyl carrier protein in the cytosol. glycerol-3-phosphate acyltransferase (C12:0) (EC 2.3.1.15), encoded by SPAR50_RS03630 and SPAR50_RS07345. MetaNetX MNXR55513.
- 1-acyl-sn-glycerol 3-phosphate(2-) + Dodecanoyl-ACP (n-C12:0ACP) → acyl carrier protein + 1,2-didodecanoyl-sn-glycerol 3-phosphate in the cytosol. 1-tetradecanoyl-sn-glycerol 3-phosphate O-acyltransferase (n-C12:0) (EC 2.3.1.51), encoded by SPAR50_RS11085. MetaNetX MNXR68311.
- CTP + H+ + 1,2-didodecanoyl-sn-glycerol 3-phosphate → CDP-1,2-didodecanoylglycerol + Diphosphate in the cytosol. CDP-diacylglycerol synthetase (n-C12:0) (EC 2.7.7.41), encoded by SPAR50_RS04730. MetaNetX MNXR68647.
- CDP-1,2-didodecanoylglycerol + Glycerol 3-phosphate → CMP + H+ + Phosphatidylglycerophosphate (didodecanoyl, n-C12:0) in the cytosol. Phosphatidylglycerol synthase (n-C12:0) (EC 2.7.8.5), encoded by SPAR50_RS14200. MetaNetX MNXR69692.
- H2O + Phosphatidylglycerophosphate (didodecanoyl, n-C12:0) → Phosphatidylglycerol (didodecanoyl, n-C12:0) + phosphate in the cytosol. phosphatidylglycerol phosphate phosphatase (n-C14:0) (EC 3.1.3.27), encoded by SPAR50_RS12605. MetaNetX MNXR69680.
- Glycerol 3-phosphate + Myristoyl-ACP (n-C14:0ACP) → 1-tetradecanoyl-sn-glycerol 3-phosphate + acyl carrier protein in the cytosol. glycerol-3-phosphate acyltransferase (C14:0) (EC 2.3.1.15), encoded by SPAR50_RS03630 and SPAR50_RS07345. MetaNetX MNXR69065.
- 1-tetradecanoyl-sn-glycerol 3-phosphate + Myristoyl-ACP (n-C14:0ACP) → acyl carrier protein + 1,2-ditetradecanoyl-sn-glycerol 3-phosphate in the cytosol. 1-tetradecanoyl-sn-glycerol 3-phosphate O-acyltransferase (n-C14:0) (EC 2.3.1.51), encoded by SPAR50_RS11085. MetaNetX MNXR81582.
- Glycerol 3-phosphate + cis-tetradec-7-enoyl-[acyl-carrier protein] (n-C14:1) → 1-tetradec-7-enoyl-sn-glycerol 3-phosphate + acyl carrier protein in the cytosol. glycerol-3-phosphate acyltransferase (C14:1) (EC 2.3.1.15), encoded by SPAR50_RS03630 and SPAR50_RS07345. MetaNetX MNXR69066.
- 1-tetradec-7-enoyl-sn-glycerol 3-phosphate + cis-tetradec-7-enoyl-[acyl-carrier protein] (n-C14:1) → acyl carrier protein + 1,2-ditetradec-7-enoyl-sn-glycerol 3-phosphate in the cytosol. 1-tetradec-7-enoyl-sn-glycerol 3-phosphate O-acyltransferase (n-C14:1) (EC 2.3.1.51), encoded by SPAR50_RS11085. MetaNetX MNXR68313.
- CTP + H+ + 1,2-ditetradec-7-enoyl-sn-glycerol 3-phosphate → CDP-1,2-ditetradec-7-enoylglycerol + Diphosphate in the cytosol. CDP-diacylglycerol synthetase (n-C14:1) (EC 2.7.7.41), encoded by SPAR50_RS04730. MetaNetX MNXR68649.
- CDP-1,2-ditetradec-7-enoylglycerol + Glycerol 3-phosphate → CMP + H+ + Phosphatidylglycerophosphate (ditetradec-7-enoyl, n-C14:1) in the cytosol. Phosphatidylglycerol synthase (n-C14:1) (EC 2.7.8.5), encoded by SPAR50_RS14200. MetaNetX MNXR69694.
- H2O + Phosphatidylglycerophosphate (ditetradec-7-enoyl, n-C14:1) → Phosphatidylglycerol (ditetradec-7-enoyl, n-C14:1) + phosphate in the cytosol. phosphatidylglycerol phosphate phosphatase (n-C14:1) (EC 3.1.3.27), encoded by SPAR50_RS12605. MetaNetX MNXR94244.
- Glycerol 3-phosphate + Palmitoyl-ACP (n-C16:0ACP) → 1-hexadecanoyl-sn-glycerol 3-phosphate + acyl carrier protein in the cytosol. glycerol-3-phosphate acyltransferase (C16:0) (EC 2.3.1.15), encoded by SPAR50_RS07345 and SPAR50_RS03630. MetaNetX MNXR69067.
- 1-hexadecanoyl-sn-glycerol 3-phosphate + Palmitoyl-CoA (n-C16:0CoA) → CoA + 1,2-dihexadecanoyl-sn-glycerol 3-phosphate in the cytosol. palmitoyl-1-acylglycerol-3-phosphate O-acyltransferase (EC 2.3.1.51), encoded by SPAR50_RS11085. MetaNetX MNXR94332.
- CTP + H+ + 1,2-dihexadecanoyl-sn-glycerol 3-phosphate → CDP-1,2-dihexadecanoylglycerol + Diphosphate in the cytosol. CDP-diacylglycerol synthetase (n-C16:0) (EC 2.7.7.41), encoded by SPAR50_RS04730. MetaNetX MNXR82153.
- CDP-1,2-dihexadecanoylglycerol + Glycerol 3-phosphate → CMP + H+ + Phosphatidylglycerophosphate (dihexadecanoyl, n-C16:0) in the cytosol. Phosphatidylglycerol synthase (n-C16:0) (EC 2.7.8.5), encoded by SPAR50_RS14200. MetaNetX MNXR69695.
- H2O + Phosphatidylglycerophosphate (dihexadecanoyl, n-C16:0) → Phosphatidylglycerol (dihexadecanoyl, n-C16:0) + phosphate in the cytosol. phosphatidylglycerol phosphate phosphatase (n-C16:0) (EC 3.1.3.27), encoded by SPAR50_RS12605. MetaNetX MNXR69683.
- 1-hexadecanoyl-sn-glycerol 3-phosphate + Palmitoyl-ACP (n-C16:0ACP) → acyl carrier protein + 1,2-dihexadecanoyl-sn-glycerol 3-phosphate in the cytosol. 1-hexadecanoyl-sn-glycerol 3-phosphate O-acyltransferase (n-C16:0) (EC 2.3.1.51), encoded by SPAR50_RS11085. MetaNetX MNXR81583.
- Glycerol 3-phosphate + cis-hexadec-9-enoyl-[acyl-carrier protein] (n-C16:1) → 1-hexadec-9-enoyl-sn-glycerol 3-phosphate + acyl carrier protein in the cytosol. glycerol-3-phosphate acyltransferase (C16:1) (EC 2.3.1.15), encoded by SPAR50_RS03630 and SPAR50_RS07345. MetaNetX MNXR82925.
- 1-hexadec-9-enoyl-sn-glycerol 3-phosphate + cis-hexadec-9-enoyl-[acyl-carrier protein] (n-C16:1) → acyl carrier protein + 1,2-dihexadec-9-enoyl-sn-glycerol 3-phosphate in the cytosol. 1-hexadec-7-enoyl-sn-glycerol 3-phosphate O-acyltransferase (n-C16:1) (EC 2.3.1.51), encoded by SPAR50_RS11085. MetaNetX MNXR81585.
- CTP + H+ + 1,2-dihexadec-9-enoyl-sn-glycerol 3-phosphate → CDP-1,2-dihexadec-9-enoylglycerol + Diphosphate in the cytosol. CDP-diacylglycerol synthetase (n-C16:1) (EC 2.7.7.41), encoded by SPAR50_RS04730. MetaNetX MNXR68652.
- CDP-1,2-dihexadec-9-enoylglycerol + Glycerol 3-phosphate → CMP + H+ + Phosphatidylglycerophosphate (dihexadec-9-enoyl, n-C16:1) in the cytosol. Phosphatidylglycerol synthase (n-C16:1) (EC 2.7.8.5), encoded by SPAR50_RS14200. MetaNetX MNXR69697.
- H2O + Phosphatidylglycerophosphate (dihexadec-9-enoyl, n-C16:1) → Phosphatidylglycerol (dihexadec-9-enoyl, n-C16:1) + phosphate in the cytosol. phosphatidylglycerol phosphate phosphatase (n-C16:1) (EC 3.1.3.27), encoded by SPAR50_RS12605. MetaNetX MNXR69685.
- Glycerol 3-phosphate + Octadecanoyl-ACP (n-C18:0ACP) → 1-octadecanoyl-sn-glycerol 3-phosphate + acyl carrier protein in the cytosol. glycerol-3-phosphate acyltransferase (C18:0) (EC 2.3.1.15), encoded by SPAR50_RS03630 and SPAR50_RS07345. MetaNetX MNXR82926.
- 1-octadecanoyl-sn-glycerol 3-phosphate + Stearoyl-CoA (n-C18:0CoA) → CoA + 1,2-dioctadecanoyl-sn-glycerol 3-phosphate in the cytosol. stearoyl-1-acylglycerol-3-phosphate O-acyltransferase (EC 2.3.1.51), encoded by SPAR50_RS11085. MetaNetX MNXR94334.
- CTP + H+ + 1,2-dioctadecanoyl-sn-glycerol 3-phosphate → CDP-1,2-dioctadecanoylglycerol + Diphosphate in the cytosol. CDP-diacylglycerol synthetase (n-C18:0) (EC 2.7.7.41), encoded by SPAR50_RS04730. MetaNetX MNXR82154.
- CDP-1,2-dioctadecanoylglycerol + Glycerol 3-phosphate → CMP + H+ + Phosphatidylglycerophosphate (dioctadecanoyl, n-C18:0) in the cytosol. Phosphatidylglycerol synthase (n-C18:0) (EC 2.7.8.5), encoded by SPAR50_RS14200. MetaNetX MNXR69698.
- H2O + Phosphatidylglycerophosphate (dioctadecanoyl, n-C18:0) → Phosphatidylglycerol (dioctadecanoyl, n-C18:0) + phosphate in the cytosol. phosphatidylglycerol phosphate phosphatase (n-C18:0) (EC 3.1.3.27), encoded by SPAR50_RS12605. MetaNetX MNXR69686.
- CDP-1,2-dioctadecanoylglycerol + L-serine → CMP + H+ + phosphatidylserine (dioctadecanoyl, n-C18:0) in the cytosol. Phosphatidylserine syntase (n-C18:0) (EC 2.7.8.8), no gene assigned. MetaNetX MNXR69817.
- H+ + phosphatidylserine (dioctadecanoyl, n-C18:0) → CO2 + phosphatidylethanolamine (dioctadecanoyl, n-C18:0) in the cytosol. Phosphatidylserine decarboxylase (n-C18:0) (EC 4.1.1.65), no gene assigned. MetaNetX MNXR69806.
- H2O + 1,2-dioctadecanoyl-sn-glycerol 3-phosphate → 1,2-Diacyl-sn-glycerol (dioctadecanoyl, n-C18:0) + phosphate in the cytosol. Phosphatidate phosphatase (n-C18:0) (EC 3.1.3.4), no gene assigned. MetaNetX MNXR94236.
- 1,2-Diacyl-sn-glycerol (dioctadecanoyl, n-C18:0) + ATP → ADP + H+ + 1,2-dioctadecanoyl-sn-glycerol 3-phosphate in the cytosol. diacylglycerol kinase (n-C18:0) (EC 2.7.1.107), encoded by SPAR50_RS07945. MetaNetX MNXR94183.
- 1-octadecanoyl-sn-glycerol 3-phosphate + Octadecanoyl-ACP (n-C18:0ACP) → acyl carrier protein + 1,2-dioctadecanoyl-sn-glycerol 3-phosphate in the cytosol. 1-octadecanoyl-sn-glycerol 3-phosphate O-acyltransferase (n-C18:0) (EC 2.3.1.51), encoded by SPAR50_RS11085. MetaNetX MNXR81586.
- Glycerol 3-phosphate + cis-octadec-11-enoyl-[acyl-carrier protein] (n-C18:1) → 1-octadec-11-enoyl-sn-glycerol 3-phosphate + acyl carrier protein in the cytosol. glycerol-3-phosphate acyltransferase (C18:1) (EC 2.3.1.15), encoded by SPAR50_RS07345 and SPAR50_RS03630. MetaNetX MNXR82928.
- 1-octadec-11-enoyl-sn-glycerol 3-phosphate + cis-octadec-11-enoyl-[acyl-carrier protein] (n-C18:1) → acyl carrier protein + 1,2-dioctadec-11-enoyl-sn-glycerol 3-phosphate in the cytosol. 1-octadec-7-enoyl-sn-glycerol 3-phosphate O-acyltransferase (n-C18:1) (EC 2.3.1.51), encoded by SPAR50_RS11085. MetaNetX MNXR81588.
- CTP + H+ + 1,2-dioctadec-11-enoyl-sn-glycerol 3-phosphate → CDP-1,2-dioctadec-11-enoylglycerol + Diphosphate in the cytosol. CDP-diacylglycerol synthetase (n-C18:1) (EC 2.7.7.41), encoded by SPAR50_RS04730. MetaNetX MNXR68654.
- CDP-1,2-dioctadec-11-enoylglycerol + Glycerol 3-phosphate → CMP + H+ + Phosphatidylglycerophosphate (dioctadec-11-enoyl, n-C18:1) in the cytosol. Phosphatidylglycerol synthase (n-C18:1) (EC 2.7.8.5), encoded by SPAR50_RS14200. MetaNetX MNXR69699.
- H2O + Phosphatidylglycerophosphate (dioctadec-11-enoyl, n-C18:1) → Phosphatidylglycerol (dioctadec-11-enoyl, n-C18:1) + phosphate in the cytosol. phosphatidylglycerol phosphate phosphatase (n-C18:1) (EC 3.1.3.27), encoded by SPAR50_RS12605. MetaNetX MNXR69687.
- fa4coa,Anteiso-C15:0 CoA Anteisopentadecanoyl-CoA + Glycerol 3-phosphate + H+ → 1-anteisopentadecanoyl-sn-glycerol 3-phosphate (12-methyl-tetradecanoyl, anteiso-C15) + CoA in the cytosol. anteisopentadecanoyl-glycerol-3-phosphate O-acyltransferase (EC 2.3.1.15), encoded by SPAR50_RS03630 and SPAR50_RS07345. MetaNetX MNXR28666.
- 1-anteisopentadecanoyl-sn-glycerol 3-phosphate (12-methyl-tetradecanoyl, anteiso-C15) + fa4coa,Anteiso-C15:0 CoA Anteisopentadecanoyl-CoA → CoA + H+ + 1,2-dianteisopentadecanoyl-sn-glycerol 3-phosphate (12-methyl-tetradecanoyl, anteiso-C15) in the cytosol. anteisopentadecanoyl-1-acylglycerol-3-phosphate O-acyltransferase (EC 2.3.1.51), encoded by SPAR50_RS11085. MetaNetX MNXR28675.
- CTP + H+ + 1,2-dianteisopentadecanoyl-sn-glycerol 3-phosphate (12-methyl-tetradecanoyl, anteiso-C15) → CDP-1,2-dianteisopentadecanoylglycerol (12-methyl-tetradecanoyl, anteiso-C15) + Diphosphate in the cytosol. anteisopentadecanoyl-phosphatidate cytidylyltransferase (EC 2.7.7.41), encoded by SPAR50_RS04730. MetaNetX MNXR80505.
- CDP-1,2-dianteisopentadecanoylglycerol (12-methyl-tetradecanoyl, anteiso-C15) + Glycerol 3-phosphate → CMP + H+ + Phosphatidylglycerophosphate (12-methyl-tetradecanoyl, anteiso-C15) in the cytosol. anteisopentadecanoyl-CDPdiacylglycerolsn-glycerol-3-phosphate 3-phosphatidyltransferase (EC 2.7.8.5), encoded by SPAR50_RS14200. MetaNetX MNXR28720.
- H2O + Phosphatidylglycerophosphate (12-methyl-tetradecanoyl, anteiso-C15) → Phosphatidylglycerol (12-methyl-tetradecanoyl, anteiso-C15) + phosphate in the cytosol. anteisopentadecanoyl-Phosphatidylglycerophosphate phosphohydrolase (EC 3.1.3.27), encoded by SPAR50_RS12605. MetaNetX MNXR28726.
- fa12coa,Anteiso-C17:0 CoA Anteisoheptadecanoyl-CoA + Glycerol 3-phosphate → 1-anteisoheptadecanoyl-sn-glycerol 3-phosphate (14-methyl-hexadecanoyl, anteiso-C17) + CoA in the cytosol. anteisoheptadecanoyl-glycerol-3-phosphate O-acyltransferase (EC 2.3.1.15), encoded by SPAR50_RS03630 and SPAR50_RS07345. MetaNetX MNXR28663.
- 1-anteisoheptadecanoyl-sn-glycerol 3-phosphate (14-methyl-hexadecanoyl, anteiso-C17) + fa12coa,Anteiso-C17:0 CoA Anteisoheptadecanoyl-CoA → CoA + 1,2-dianteisoheptadecanoyl-sn-glycerol 3-phosphate (14-methyl-hexadecanoyl, anteiso-C17) in the cytosol. anteisoheptadecanoyl-1-acylglycerol-3-phosphate O-acyltransferase (EC 2.3.1.51), encoded by SPAR50_RS11085. MetaNetX MNXR28671.
- CTP + H+ + 1,2-dianteisoheptadecanoyl-sn-glycerol 3-phosphate (14-methyl-hexadecanoyl, anteiso-C17) → CDP-1,2-dianteisoheptadecanoylglycerol (14-methyl-hexadecanoyl, anteiso-C17) + Diphosphate in the cytosol. anteisoheptadecanoyl-phosphatidate cytidylyltransferase (EC 2.7.7.41), encoded by SPAR50_RS04730. MetaNetX MNXR80502.
- CDP-1,2-dianteisoheptadecanoylglycerol (14-methyl-hexadecanoyl, anteiso-C17) + Glycerol 3-phosphate → CMP + H+ + Phosphatidylglycerophosphate (14-methyl-hexadecanoyl, anteiso-C17) in the cytosol. anteisoheptadecanoyl-CDPdiacylglycerolsn-glycerol-3-phosphate 3-phosphatidyltransferase (EC 2.7.8.5), encoded by SPAR50_RS14200. MetaNetX MNXR28717.
- H2O + Phosphatidylglycerophosphate (14-methyl-hexadecanoyl, anteiso-C17) → Phosphatidylglycerol (14-methyl-hexadecanoyl, anteiso-C17) + phosphate in the cytosol. anteisoheptadecanoyl-Phosphatidylglycerophosphate phosphohydrolase (EC 3.1.3.27), encoded by SPAR50_RS12605. MetaNetX MNXR28723.
- CDP-1,2-dianteisoheptadecanoylglycerol (14-methyl-hexadecanoyl, anteiso-C17) + L-serine → CMP + H+ + Phosphatidylserine (14-methyl-hexadecanoyl, anteiso-C17) in the cytosol. anteisoheptadecanoyl-CDPdiacylglycerol-serine O-phosphatidyltransferase (EC 2.7.8.8), no gene assigned. MetaNetX MNXR28684.
- H+ + Phosphatidylserine (14-methyl-hexadecanoyl, anteiso-C17) → CO2 + Phosphatidylethanolamine (14-methyl-hexadecanoyl, anteiso-C17) in the cytosol. anteisoheptadecanoyl-phosphatidylserine decarboxylase (EC 4.1.1.65), no gene assigned. MetaNetX MNXR28690.
- H2O + 1,2-dianteisoheptadecanoyl-sn-glycerol 3-phosphate (14-methyl-hexadecanoyl, anteiso-C17) → 1,2-Dianteisoheptadecanoyl-sn-glycerol + phosphate in the cytosol. anteisoheptadecanoyl-phosphatidic acid phosphatase (EC 3.1.3.4), no gene assigned. MetaNetX MNXR28696.
- 1,2-Dianteisoheptadecanoyl-sn-glycerol + UDPglucose ⇌ H+ + Monoglucosyl-1,2 dianteisoheptadecanoylglycerol + UDP in the cytosol. anteisoheptadecanoyl-UDP-glucosyltransferase (monoglucosyl), no gene assigned. MetaNetX MNXR80529.
- Monoglucosyl-1,2 dianteisoheptadecanoylglycerol + UDPglucose ⇌ Diglucosyl-1,2 dianteisoheptadecanoylglycerol + H+ + UDP in the cytosol. anteisoheptadecanoyl-UDP-glucosyltransferase (diglucosyl), no gene assigned. MetaNetX MNXR80520.
- 1,2-Dianteisoheptadecanoyl-sn-glycerol + ATP → ADP + H+ + 1,2-dianteisoheptadecanoyl-sn-glycerol 3-phosphate (14-methyl-hexadecanoyl, anteiso-C17) in the cytosol. anteisoheptadecanoyl-Diacylglycerol kinase (EC 2.7.1.107), encoded by SPAR50_RS07945. MetaNetX MNXR28711.
- Glycerol 3-phosphate + H+ + fa1coa,Iso-C14:0 CoA Isotetradecanoyl-CoA → 1-isotetradecanoyl-sn-glycerol 3-phosphate (12-methyl-tridecanoyl, iso-C14) + CoA in the cytosol. isotetradecanoyl-glycerol-3-phosphate O-acyltransferase (EC 2.3.1.15), encoded by SPAR50_RS03630 and SPAR50_RS07345. MetaNetX MNXR28664.
- 1-isotetradecanoyl-sn-glycerol 3-phosphate (12-methyl-tridecanoyl, iso-C14) + fa1coa,Iso-C14:0 CoA Isotetradecanoyl-CoA → CoA + H+ + 1,2-diisotetradecanoyl-sn-glycerol 3-phosphate (12-methyl-tridecanoyl, iso-C14) in the cytosol. isotetradecanoyl-1-acylglycerol-3-phosphate O-acyltransferase (EC 2.3.1.51), encoded by SPAR50_RS11085. MetaNetX MNXR28673.
- CTP + H+ + 1,2-diisotetradecanoyl-sn-glycerol 3-phosphate (12-methyl-tridecanoyl, iso-C14) → CDP-1,2-diisotetradecanoylglycerol (12-methyl-tridecanoyl, iso-C14) + Diphosphate in the cytosol. isotetradecanoyl-phosphatidate cytidylyltransferase (EC 2.7.7.41), encoded by SPAR50_RS04730. MetaNetX MNXR80503.
- CDP-1,2-diisotetradecanoylglycerol (12-methyl-tridecanoyl, iso-C14) + Glycerol 3-phosphate → CMP + H+ + Phosphatidylglycerophosphate (12-methyltridecanoyl, iso-C14) in the cytosol. isotetradecanoyl-CDPdiacylglycerolsn-glycerol-3-phosphate 3-phosphatidyltransferase (EC 2.7.8.5), encoded by SPAR50_RS14200. MetaNetX MNXR28718.
- H2O + Phosphatidylglycerophosphate (12-methyltridecanoyl, iso-C14) → Phosphatidylglycerol (12-methyltridecanoyl, iso-C14) + phosphate in the cytosol. isotetradecanoyl-Phosphatidylglycerophosphate phosphohydrolase (EC 3.1.3.27), encoded by SPAR50_RS12605. MetaNetX MNXR28724.
- Glycerol 3-phosphate + H+ + fa3coa,Iso-C15:0 CoA Isopentadecanoyl-CoA → 1-isopentadecanoyl-sn-glycerol 3-phosphate (13-methyl-tetradecanoyl, iso-C15) + CoA in the cytosol. isopentadecanoyl-glycerol-3-phosphate O-acyltransferase (EC 2.3.1.15), encoded by SPAR50_RS07345 and SPAR50_RS03630. MetaNetX MNXR28665.
- 1-isopentadecanoyl-sn-glycerol 3-phosphate (13-methyl-tetradecanoyl, iso-C15) + fa3coa,Iso-C15:0 CoA Isopentadecanoyl-CoA → CoA + H+ + 1,2-diisopentadecanoyl-sn-glycerol 3-phosphate (13-methyl-tetradecanoyl, iso-C15) in the cytosol. isopentadecanoyl-1-acylglycerol-3-phosphate O-acyltransferase (EC 2.3.1.51), encoded by SPAR50_RS11085. MetaNetX MNXR28674.
- CTP + H+ + 1,2-diisopentadecanoyl-sn-glycerol 3-phosphate (13-methyl-tetradecanoyl, iso-C15) → CDP-1,2-diisopentadecanoylglycerol (13-methyl-tetradecanoyl, iso-C15) + Diphosphate in the cytosol. isopentadecanoyl-phosphatidate cytidylyltransferase (EC 2.7.7.41), encoded by SPAR50_RS04730. MetaNetX MNXR80504.
- CDP-1,2-diisopentadecanoylglycerol (13-methyl-tetradecanoyl, iso-C15) + Glycerol 3-phosphate → CMP + H+ + Phosphatidylglycerophosphate (13-methyltetradecanoyl, iso-C15) in the cytosol. isopentadecanoyl-CDPdiacylglycerolsn-glycerol-3-phosphate 3-phosphatidyltransferase (EC 2.7.8.5), encoded by SPAR50_RS14200. MetaNetX MNXR28719.
- H2O + Phosphatidylglycerophosphate (13-methyltetradecanoyl, iso-C15) → Phosphatidylglycerol (13-methyltetradecanoyl, iso-C15) + phosphate in the cytosol. isopentadecanoyl-Phosphatidylglycerophosphate phosphohydrolase (EC 3.1.3.27), encoded by SPAR50_RS12605. MetaNetX MNXR28725.
- Glycerol 3-phosphate + H+ + fa6coa,Iso-C16:0 CoA Isohexadecanoyl-CoA → 1-isohexadecanoyl-sn-glycerol 3-phosphate (14-methyl-pentadecanoyl, iso-C16) + CoA in the cytosol. isohexadecanoyl-glycerol-3-phosphate O-acyltransferase (EC 2.3.1.15), encoded by SPAR50_RS03630 and SPAR50_RS07345. MetaNetX MNXR28667.
- 1-isohexadecanoyl-sn-glycerol 3-phosphate (14-methyl-pentadecanoyl, iso-C16) + fa6coa,Iso-C16:0 CoA Isohexadecanoyl-CoA → CoA + H+ + 1,2-diisohexadecanoyl-sn-glycerol 3-phosphate (14-methyl-pentadecanoyl, iso-C16) in the cytosol. isohexadecanoyl-1-acylglycerol-3-phosphate O-acyltransferase (EC 2.3.1.51), encoded by SPAR50_RS11085. MetaNetX MNXR28676.
- CTP + H+ + 1,2-diisohexadecanoyl-sn-glycerol 3-phosphate (14-methyl-pentadecanoyl, iso-C16) → CDP-1,2-diisohexadecanoylglycerol (14-methyl-pentadecanoyl, iso-C16) + Diphosphate in the cytosol. isohexadecanoyl-phosphatidate cytidylyltransferase (EC 2.7.7.41), encoded by SPAR50_RS04730. MetaNetX MNXR80506.
- CDP-1,2-diisohexadecanoylglycerol (14-methyl-pentadecanoyl, iso-C16) + Glycerol 3-phosphate → CMP + H+ + Phosphatidylglycerophosphate (14-methylpentadecanoyl, iso-C16) in the cytosol. isohexadecanoyl-CDPdiacylglycerolsn-glycerol-3-phosphate 3-phosphatidyltransferase (EC 2.7.8.5), encoded by SPAR50_RS14200. MetaNetX MNXR28721.
- H2O + Phosphatidylglycerophosphate (14-methylpentadecanoyl, iso-C16) → Phosphatidylglycerol (14-methylpentadecanoyl, iso-C16) + phosphate in the cytosol. isohexadecanoyl-Phosphatidylglycerophosphate phosphohydrolase (EC 3.1.3.27), encoded by SPAR50_RS12605. MetaNetX MNXR28727.
- Glycerol 3-phosphate + fa11coa, Iso-C17:0 CoA Isoheptadecanoyl-CoA → 1-isoheptadecanoyl-sn-glycerol 3-phosphate (15-methyl-hexadecanoyl, iso-C17) + CoA in the cytosol. isoheptadecanoyl-glycerol-3-phosphate O-acyltransferase (EC 2.3.1.15), encoded by SPAR50_RS07345 and SPAR50_RS03630. MetaNetX MNXR28662.
- 1-isoheptadecanoyl-sn-glycerol 3-phosphate (15-methyl-hexadecanoyl, iso-C17) + fa11coa, Iso-C17:0 CoA Isoheptadecanoyl-CoA → CoA + 1,2-diisoheptadecanoyl-sn-glycerol 3-phosphate (15-methyl-hexadecanoyl, iso-C17) in the cytosol. isoheptadecanoyl-1-acylglycerol-3-phosphate O-acyltransferase (EC 2.3.1.51), encoded by SPAR50_RS11085. MetaNetX MNXR28672.
- CTP + H+ + 1,2-diisoheptadecanoyl-sn-glycerol 3-phosphate (15-methyl-hexadecanoyl, iso-C17) → CDP-1,2-diisoheptadecanoylglycerol (15-methyl-hexadecanoyl, iso-C17) + Diphosphate in the cytosol. isoheptadecanoyl-phosphatidate cytidylyltransferase (EC 2.7.7.41), encoded by SPAR50_RS04730. MetaNetX MNXR80501.
- CDP-1,2-diisoheptadecanoylglycerol (15-methyl-hexadecanoyl, iso-C17) + Glycerol 3-phosphate → CMP + H+ + Phosphatidylglycerophosphate (15-methyl-hexadecanoyl, iso-C17) in the cytosol. isoheptadecanoyl-CDPdiacylglycerolsn-glycerol-3-phosphate 3-phosphatidyltransferase (EC 2.7.8.5), encoded by SPAR50_RS14200. MetaNetX MNXR28716.
- H2O + Phosphatidylglycerophosphate (15-methyl-hexadecanoyl, iso-C17) → Phosphatidylglycerol (15-methyl-hexadecanoyl, iso-C17) + phosphate in the cytosol. isoheptadecanoyl-Phosphatidylglycerophosphate phosphohydrolase (EC 3.1.3.27), encoded by SPAR50_RS12605. MetaNetX MNXR28722.
- CDP-1,2-diisoheptadecanoylglycerol (15-methyl-hexadecanoyl, iso-C17) + L-serine → CMP + H+ + Phosphatidylserine (15-methyl-hexadecanoyl, iso-C17) in the cytosol. isoheptadecanoyl-CDPdiacylglycerol-serine O-phosphatidyltransferase (EC 2.7.8.8), no gene assigned. MetaNetX MNXR28683.
- H+ + Phosphatidylserine (15-methyl-hexadecanoyl, iso-C17) → CO2 + Phosphatidylethanolamine (15-methyl-hexadecanoyl, iso-C17) in the cytosol. isoheptadecanoyl-phosphatidylserine decarboxylase (EC 4.1.1.65), no gene assigned. MetaNetX MNXR28689.
- H2O + 1,2-diisoheptadecanoyl-sn-glycerol 3-phosphate (15-methyl-hexadecanoyl, iso-C17) → 1,2-Diisoheptadecanoyl-sn-glycerol + phosphate in the cytosol. isoheptadecanoyl-phosphatidic acid phosphatase (EC 3.1.3.4), no gene assigned. MetaNetX MNXR28695.
- 1,2-Diisoheptadecanoyl-sn-glycerol + ATP → ADP + H+ + 1,2-diisoheptadecanoyl-sn-glycerol 3-phosphate (15-methyl-hexadecanoyl, iso-C17) in the cytosol. isoheptadecanoyl-Diacylglycerol kinase (EC 2.7.1.107), encoded by SPAR50_RS07945. MetaNetX MNXR28710.
- CTP + Glycerol 3-phosphate + H+ → CDPglycerol + Diphosphate in the cytosol. glycerol-3-phosphate cytidylyltransferase (EC 2.7.7.39), no gene assigned. MetaNetX MNXR99874.
- Glycerol 3-phosphate + NAD+ ⇌ Dihydroxyacetone phosphate + H+ + NADH in the cytosol. Glycerol-3-Phosphate Dehydrogenase (NAD) (EC 1.1.1.94), encoded by SPAR50_RS13545. MetaNetX MNXR2438.
- Glycerol 3-phosphate + NADP+ → Dihydroxyacetone phosphate + H+ + NADPH in the cytosol. glycerol-3-phosphate dehydrogenase (NADP) (EC 1.1.1.94), encoded by SPAR50_RS13545. Rhea 11099; KEGG R00844; MetaNetX MNXR99877.
- Glycerol 3-phosphate + O2 → Dihydroxyacetone phosphate + Hydrogen peroxide in the cytosol. glycerol 3 phosphate oxidase (EC 1.1.3.21), encoded by SPAR50_RS14005. MetaNetX MNXR14674.
- Acetyl-CoA + H2O + 2,3,4,5-Tetrahydrodipicolinate ⇌ N Acetyl L 2 amino 6 oxopimelate + CoA in the cytosol. apolipoprotein N acyl transferase (EC 2.3.1.-), encoded by 760791.3.21.peg. MetaNetX MNXR7835.
- 1,2-Diacyl-sn-glycerol (didodecanoyl, n-C12:0) + ATP → ADP + H+ + 1,2-didodecanoyl-sn-glycerol 3-phosphate in the cytosol. diacylglycerol kinase (n-C12:0) (EC 2.7.1.107), encoded by SPAR50_RS07945. MetaNetX MNXR94179.
- 1,2-Diacyl-sn-glycerol (ditetradecanoyl, n-C14:0) + ATP → ADP + H+ + 1,2-ditetradecanoyl-sn-glycerol 3-phosphate in the cytosol. diacylglycerol kinase (n-C14:0) (EC 2.7.1.107), encoded by SPAR50_RS07945. MetaNetX MNXR94180.
- 1,2-Diacyl-sn-glycerol (ditetradec-7-enoyl, n-C14:1) + ATP → ADP + H+ + 1,2-ditetradec-7-enoyl-sn-glycerol 3-phosphate in the cytosol. diacylglycerol kinase (n-C14:1) (EC 2.7.1.107), encoded by SPAR50_RS07945. MetaNetX MNXR94181.
- 1,2-Diacyl-sn-glycerol (dihexadecanoyl, n-C16:0) + ATP → ADP + H+ + 1,2-dihexadecanoyl-sn-glycerol 3-phosphate in the cytosol. diacylglycerol kinase (n-C16:0) (EC 2.7.1.107), encoded by SPAR50_RS07945. MetaNetX MNXR82117.
- 1,2-Diacyl-sn-glycerol (dihexadec-9-enoyl, n-C16:1) + ATP → ADP + H+ + 1,2-dihexadec-9-enoyl-sn-glycerol 3-phosphate in the cytosol. diacylglycerol kinase (n-C16:1) (EC 2.7.1.107), encoded by SPAR50_RS07945. MetaNetX MNXR94182.
- 1,2-Diacyl-sn-glycerol (dioctadec-11-enoyl, n-C18:1) + ATP → ADP + H+ + 1,2-dioctadec-11-enoyl-sn-glycerol 3-phosphate in the cytosol. diacylglycerol kinase (n-C18:1) (EC 2.7.1.107), encoded by SPAR50_RS07945. MetaNetX MNXR94184.
- sn-Glycero-3-phosphocholine + H2O → Choline + Glycerol 3-phosphate + H+ in the cytosol. Glycerophosphodiester Phosphodiesterase (Glycerophosphocholine) (EC 3.1.4.2, 3.1.4.46), encoded by SPAR50_RS0103280 or SPAR50_RS08070 or SPAR50_RS12660. Rhea 16064; KEGG R01030; MetaNetX MNXR100410.
- sn-Glycero-3-phosphoethanolamine + H2O → Ethanolamine + Glycerol 3-phosphate + H+ in the cytosol. Glycerophosphodiester phosphodiesterase (Glycerophosphoethanolamine) (EC 3.1.4.46), encoded by SPAR50_RS12660 or SPAR50_RS08070 or SPAR50_RS0103280. MetaNetX MNXR2803.
- Glycerophosphoglycerol + H2O → Glycerol 3-phosphate + Glycerol + H+ in the cytosol. Glycerophosphodiester phosphodiesterase (Glycerophosphoglycerol) (EC 3.1.4.46), encoded by SPAR50_RS0103280 or SPAR50_RS12660 or SPAR50_RS08070. MetaNetX MNXR69183.
- 1,2-Dianteisopentadecanoyl-sn-glycerol + ATP → ADP + H+ + 1,2-dianteisopentadecanoyl-sn-glycerol 3-phosphate (12-methyl-tetradecanoyl, anteiso-C15) in the cytosol. anteisopentadecanoyl-Diacylglycerol kinase (EC 2.7.1.107), encoded by SPAR50_RS07945. MetaNetX MNXR28714.
- 1,2-Diisohexadecanoyl-sn-glycerol + ATP → ADP + H+ + 1,2-diisohexadecanoyl-sn-glycerol 3-phosphate (14-methyl-pentadecanoyl, iso-C16) in the cytosol. isohexadecanoyl-Diacylglycerol kinase (EC 2.7.1.107), encoded by SPAR50_RS07945. MetaNetX MNXR28715.
- 1,2-Diisopentadecanoyl-sn-glycerol + ATP → ADP + H+ + 1,2-diisopentadecanoyl-sn-glycerol 3-phosphate (13-methyl-tetradecanoyl, iso-C15) in the cytosol. isopentadecanoyl-Diacylglycerol kinase (EC 2.7.1.107), encoded by SPAR50_RS07945. MetaNetX MNXR28713.
- 1,2-Diisotetradecanoyl-sn-glycerol + ATP → ADP + H+ + 1,2-diisotetradecanoyl-sn-glycerol 3-phosphate (12-methyl-tridecanoyl, iso-C14) in the cytosol. isotetradecanoyl-Diacylglycerol kinase (EC 2.7.1.107), encoded by SPAR50_RS07945. MetaNetX MNXR28712.